S42_minglc_871_04-11-2021 (andreas-wagner-uzh/community-assembly-2022): Butanoate metabolism
Organism: an organism or community that the file does not name
3 reactions.
The model file names no subsystems; reactions are grouped by the subsystem or pathway that their identifiers have in BiGG, VMH, KEGG or MetaCyc, so a group may be only a fragment of its pathway.

1. (R)-Acetoin:NAD+ oxidoreductase (R02855)
   NAD + (-)-acetoin <-> NADH + H+ + DTYL  (cytosol)

2. butyraldehyde:NAD+ oxidoreductase (CoA-acetylating) (R01172)
   NAD + CoA + btal -> NADH + H+ + btcoa  (cytosol)

3. (S,S)-Butane-2,3-diol:NAD+ oxidoreductase (R03707)
   NADH + H+ + ACTN -> NAD + (S,S)-2,3-Butanediol  (cytosol)